AGORA2 Acinetobacter baumannii Naval 81: Histidine metabolism
Organism: Acinetobacter baumannii Naval 81
17 reactions and 21 genes.

1. ATP phosphoribosyltransferase (ATPPRT), EC 2.4.2.17
   ATP + 5-Phospho-alpha-D-ribose 1-diphosphate → Diphosphate + 1-(5-Phosphoribosyl)-ATP  (cytosol)
   Genes: 903898.3.2834_2.peg or 903898.3.2972_1.peg
   MetaNetX MNXR68424

2. phosphoribosyl-ATP pyrophosphatase (PRATPP), EC 3.6.1.31
   Water + 1-(5-Phosphoribosyl)-ATP → proton + Diphosphate + 1-(5-Phosphoribosyl)-AMP  (cytosol)
   Genes: 903898.3.493_5_4.peg
   MetaNetX MNXR4426

3. phosphoribosyl-AMP cyclohydrolase (PRAMPC), EC 3.5.4.19
   Water + 1-(5-Phosphoribosyl)-AMP → 1-(5-Phosphoribosyl)-5-[(5-phosphoribosylamino)methylideneamino]imidazole-4-carboxamide  (cytosol)
   Genes: 903898.3.493_5_4.peg
   MetaNetX MNXR4424

4. 1-(5-phosphoribosyl)-5-[(5-phosphoribosylamino)methylideneamino)imidazole-4-carboxamide isomerase (PRMICI), EC 5.3.1.16
   1-(5-Phosphoribosyl)-5-[(5-phosphoribosylamino)methylideneamino]imidazole-4-carboxamide ⇌ 5-[(5-phospho-1-deoxyribulos-1-ylamino)methylideneamino]-1-(5-phosphoribosyl)imidazole-4-carboxamide  (cytosol)
   Genes: 903898.3.1061_6.peg
   MetaNetX MNXR4439

5. Imidazole-glycerol-3-phosphate synthase (IG3PS), EC 2.4.2.-
   L-glutamine + 5-[(5-phospho-1-deoxyribulos-1-ylamino)methylideneamino]-1-(5-phosphoribosyl)imidazole-4-carboxamide → 5-Amino-1-(5-Phospho-D-ribosyl)imidazole-4-carboxamide + D-erythro-1-(Imidazol-4-yl)glycerol 3-phosphate + L-glutamate + proton  (cytosol)
   Genes: 903898.3.1058_7.peg
   MetaNetX MNXR31741

6. imidazoleglycerol-phosphate dehydratase (IGPDH), EC 4.2.1.19
   D-erythro-1-(Imidazol-4-yl)glycerol 3-phosphate → Water + 3-(Imidazol-4-yl)-2-oxopropyl phosphate  (cytosol)
   Genes: 903898.3.1057_8.peg
   MetaNetX MNXR3090

7. Histidinol-phosphate aminotransferase (EC 2.6.1.9) (HSTPTr)
   2-Oxoglutarate + L-Histidinol phosphate ⇌ L-glutamate + 3-(Imidazol-4-yl)-2-oxopropyl phosphate  (cytosol)
   Genes: 903898.3.2974_9.peg
   MetaNetX MNXR31722

8. histidinol-phosphatase (HISTP), EC 3.1.3.15
   Water + L-Histidinol phosphate → L-Histidinol + hydrogenphosphate  (cytosol)
   MetaNetX MNXR2969

9. histidinol dehydrogenase (HISTD), EC 1.1.1.23
   Water + L-Histidinol + 2 Nicotinamide adenine dinucleotide → 3 proton + L-histidine + 2 Nicotinamide adenine dinucleotide - reduced  (cytosol)
   Genes: 903898.3.2973_15.peg
   MetaNetX MNXR2968

10. Histidase (HISD), EC 4.3.1.3
   L-histidine → Ammonium + Urocanate  (cytosol)
   Genes: ACINNAV81_RS17855
   MetaNetX MNXR83116

11. Urocanase (URCN), EC 4.2.1.49
   Water + Urocanate → 4-Imidazolone-5-propanoate  (cytosol)
   Genes: ACINNAV81_RS17860
   KEGG R02914; MetaNetX MNXR105150

12. Imidazolonepropionase (IZPN), EC 3.5.2.7
   4-Imidazolone-5-propanoate + Water → N-Formimidoyl-L-glutamate + proton  (cytosol)
   Genes: ACINNAV81_RS17845
   Rhea 23663; KEGG R02288; MetaNetX MNXR100896

13. formimidoylglutamase (FGLU), EC 3.5.3.8
   N-Formimidoyl-L-glutamate + Water + proton → Formamide + L-glutamate  (cytosol)
   Genes: ACINNAV81_RS17840
   MetaNetX MNXR33152

14. L-histidinol:NAD+ oxidoreductase (HISTDOX)
   L-Histidinol + Nicotinamide adenine dinucleotide ⇌ proton + L-Histidinal + Nicotinamide adenine dinucleotide - reduced  (cytosol)
   Genes: ACINNAV81_RS21420
   MetaNetX MNXR58251

15. L-histidinal:NAD+ oxidoreductase (HISTLOX)
   Water + L-Histidinal + Nicotinamide adenine dinucleotide → 2 proton + L-histidine + Nicotinamide adenine dinucleotide - reduced  (cytosol)
   Genes: ACINNAV81_RS21420
   MetaNetX MNXR59227

16. Imidazole Acetaldeyde Dehydrogenase (IMACTD), EC 1.2.1.3
   Water + imidazole-4-acetaldehyde + Nicotinamide adenine dinucleotide → 2 proton + imidazol-4-ylacetate + Nicotinamide adenine dinucleotide - reduced  (cytosol)
   Genes: ACINNAV81_RS12995 or ACINNAV81_RS07115 or ACINNAV81_RS22720 or ACINNAV81_RS05800 or ACINNAV81_RS11015
   Rhea 31062; KEGG R04065; MetaNetX MNXR95745

17. iad[c] amidohydrolase (INHINDH), EC 3.5.1.4
   Water + Indole-3-acetamide → indole-3-acetate + Ammonium  (cytosol)
   Genes: ACINNAV81_RS12270 or ACINNAV81_RS09485 or ACINNAV81_RS23240
   MetaNetX MNXR81679

Genes: 903898.3.2834_2.peg, 903898.3.2972_1.peg, ACINNAV81_RS17840, ACINNAV81_RS17855, 903898.3.2973_15.peg, ACINNAV81_RS21420, 903898.3.2974_9.peg, 903898.3.1058_7.peg, 903898.3.1057_8.peg, ACINNAV81_RS12995, ACINNAV81_RS07115, ACINNAV81_RS22720, ACINNAV81_RS05800, ACINNAV81_RS11015, ACINNAV81_RS12270, ACINNAV81_RS09485, ACINNAV81_RS23240, ACINNAV81_RS17845, 903898.3.493_5_4.peg, 903898.3.1061_6.peg, ACINNAV81_RS17860